Alanine and Aspartate Metabolism in an organism or community that the file does not name
Subsystem of SRR9222112.asm1 (Gibbons-Lab/2021_microbiome_course_data), a genome-scale metabolic model of an organism or community that the file does not name. It holds 8 reactions and 14 genes.
The model file names no subsystems; reactions are grouped by the subsystem or pathway that their identifiers have in BiGG, VMH, KEGG or MetaCyc, so a group may be only a fragment of its pathway.

1. Alanine racemase (ALAR), EC 5.1.1.1
   L-Alanine ⇌ D-Alanine  (cytosol)
   Genes: k79_153_28 or k79_84_47
   Rhea 20249, 20250; KEGG R00401; MetaNetX MNXR95693

2. D-Amino acid dehydrogenase (DAAD), EC 1.4.99.1
   D-Alanine + FAD + H2O → FADH2 + Ammonium + Pyruvate  (cytosol)
   Genes: k79_30_98
   MetaNetX MNXR97073

3. L-alanine transaminase (ALATA_L), EC 2.6.1.2
   2-Oxoglutarate + L-Alanine ⇌ L-Glutamate + Pyruvate  (cytosol)
   Genes: k79_134_121 or k79_46_20
   Rhea 19453, 19454; KEGG R00258; MetaNetX MNXR95698

4. Aspartate transaminase (ASPTA), EC 2.6.1.1
   2-Oxoglutarate + L-Aspartate ⇌ L-Glutamate + Oxaloacetate  (cytosol)
   Genes: k79_124_17 or k79_134_121 or k79_43_85 or k79_46_20 or k79_75_24
   Rhea 21824, 21825; KEGG R00355; MetaNetX MNXR96079

5. L-asparaginase (ASNNpp), EC 3.5.1.1, 3.5.1.38, 3.5.5.4
   L-Asparagine + H2O → L-Aspartate + Ammonium  (periplasm)
   Genes: k79_75_10
   Rhea 21016, 21017; KEGG R00485; MetaNetX MNXR96056

6. L-asparaginase (ASNN), EC 3.5.1.1, 3.5.1.38, 3.5.5.4
   L-Asparagine + H2O → L-Aspartate + Ammonium  (cytosol)
   Genes: k79_132_11 or k79_132_14 or k79_61_26 or k79_75_10
   Rhea 21016, 21017; KEGG R00485; MetaNetX MNXR96056

7. Asparagine synthase (glutamine-hydrolysing) (ASNS1), EC 6.3.5.4
   L-Aspartate + ATP + L-Glutamine + H2O → AMP + L-Asparagine + L-Glutamate + H+ + Diphosphate  (cytosol)
   Genes: k79_109_92 or k79_132_14
   Rhea 12228, 12229; KEGG R00578; MetaNetX MNXR96059

8. Asparagine synthetase (ASNS2), EC 6.3.1.1, 6.3.5.4
   L-Aspartate + ATP + Ammonium → AMP + L-Asparagine + H+ + Diphosphate  (cytosol)
   Genes: k79_119_92 or k79_132_14 or k79_75_10
   Rhea 11372, 11373; KEGG R00483; MetaNetX MNXR96060

Genes: k79_153_28, k79_84_47, k79_134_121, k79_46_20, k79_132_11, k79_132_14, k79_61_26, k79_75_10, k79_109_92, k79_119_92, k79_124_17, k79_43_85, k79_75_24, k79_30_98